One subsystem of 1852374.3 (emmamglass/ProbioticsAndWomensHealth), a genome-scale metabolic model of Ezakiella massiliensis: 12 reactions and 10 genes.
The model file names no subsystems; reactions are grouped by the subsystem or pathway that their identifiers have in BiGG, VMH, KEGG or MetaCyc, so a group may be only a fragment of its pathway.
Identifiers like cad:Curi_c15340 are KEGG genes, often of other species, which seem to stand in for this genome's matching genes.

1. chitobiose N-acetylglucosaminohydrolase, EC 3.2.1.52
   Chitobiose + H2O <=> 2 N-Acetyl-beta-D-glucosamine  (cytosol)
   Genes: cad:Curi_c15340

2. Protein-N(pai)-phosphohistidine:sugar N(pai)-phosphotransferase, EC 2.7.1.69
   N-Acetyl-beta-D-glucosamine + Protein N-pros-phosphohistidine <=> N-Acetyl-D-glucosamine 6-phosphate + Protein histidine  (cytosol)
   Genes: pbq:C3V37_07210

3. N-Acetyl-D-glucosamine-6-phosphate amidohydrolase, EC 3.5.1.25
   N-Acetyl-D-glucosamine 6-phosphate + H2O <=> Acetate + D-Glucosamine phosphate  (cytosol)
   Genes: pbq:C3V37_07215

4. D-Glucosamine-6-Phosphate Aminohydrolase (Ketol Isomerizing), EC 3.5.99.6
   D-Glucosamine phosphate + H2O <=> NH3 + 6-O-phosphonato-beta-D-fructofuranose  (cytosol)
   Genes: cia:BEN51_01065

5. Phosphoglucosamine Mutase, EC 5.4.2.10
   D-Glucosamine phosphate <=> D-Glucosamine1-phosphate  (cytosol)
   Genes: ped:ING2D1G_1355

6. Glucosamine-1-Phosphate N-Acetyltransferase, EC 2.3.1.157
   D-Glucosamine1-phosphate + Acetyl-CoA => CoA + H+ + N-Acetyl-D-glucosamine1-phosphate  (cytosol)
   Genes: fma:FMG_0479

7. Udp-N-Acetylglucosamine Diphosphorylase, EC 2.7.7.23
   UTP + N-Acetyl-D-glucosamine1-phosphate <=> PPi + UDP-N-acetylglucosamine  (cytosol)
   Genes: fma:FMG_0479

8. UDP-N-acetyl-D-glucosamine 2-epimerase, EC 5.1.3.14
   UDP-N-acetylglucosamine <=> UDP-N-acetyl-D-mannosamine  (cytosol)
   Genes: cazo:G3A45_10470

9. Phosphoenolpyruvate:Udp-N-Acetyl-D-Glucosamine 1-Carboxyvinyl-Transferase, EC 2.5.1.7
   UDP-N-acetylglucosamine + Phosphoenolpyruvate => UDP-N-acetylglucosamine enolpyruvate + Phosphate  (cytosol)
   Genes: spoa:EQM13_03270

10. UDP-N-acetylmuramate:NADP+ oxidoreductase, EC 1.1.1.158, 1.3.1.98
   NADP + UDP-MurNAc <=> NADPH + H+ + UDP-N-acetylglucosamine enolpyruvate  (cytosol)
   Genes: pbq:C3V37_06920

11. UDP-N-acetylmuramate:NADP+ oxidoreductase, EC 1.1.1.158, 1.3.1.98
   UDP-MurNAc + NAD <=> NADH + H+ + UDP-N-acetylglucosamine enolpyruvate  (cytosol)
   Genes: pbq:C3V37_06920

12. Protein-N(pai)-phosphohistidine:sugar N(pai)-phosphotransferase, EC 2.7.1.69
   N-Acetylmuramate + Protein N-pros-phosphohistidine <=> 2-acetamido-3-O-[(1R)-1-carboxylatoethyl]-2-deoxy-6-O-phosphonato-beta-D-glucopyranose + Protein histidine  (cytosol)
   Genes: orb:IPMB12_01330

Genes: fma:FMG_0479, cad:Curi_c15340, cazo:G3A45_10470, spoa:EQM13_03270, cia:BEN51_01065, ped:ING2D1G_1355, pbq:C3V37_07215, pbq:C3V37_07210, pbq:C3V37_06920, orb:IPMB12_01330

Subsystem: Amino sugar and nucleotide sugar metabolism